# Cardiolipin Biosynthesis CL(16:0/16:1(11Z)/16:0/16:1(11Z)) (PW012460)

Organism: Saccharomyces cerevisiae S288C
Source: YMDB

## Reactions of these enzymes among the pathway's metabolites
1. PA(16:0/16:1(11Z)) + Hydrogen Ion + Cytidine triphosphate => Pyrophosphate + CDP-DG(16:0/16:1(11Z)); enzyme: Phosphatidate cytidylyltransferase (CDS1), Phosphatidate cytidylyltransferase, mitochondrial (TAM41)
2. CDP-DG(16:0/16:1(11Z)) + Glycerol 3-phosphate => PGP(16:0/16:1(11Z)) + Hydrogen Ion + Cytidine monophosphate; enzyme: CDP-diacylglycerol--glycerol-3-phosphate 3-phosphatidyltransferase (PGS1)
3. PGP(16:0/16:1(11Z)) + Water => Phosphate + PG(16:0/16:1(11Z)); enzyme: Phosphatidylglycerophosphatase GEP4, mitochondrial (GEP4)
4. PG(16:0/16:1(11Z)) + CDP-DG(16:0/16:1(11Z)) => Cytidine monophosphate + Hydrogen Ion + CL(16:0/16:1(11Z)/16:0/16:1(11Z)); enzyme: Cardiolipin synthase (CRD1)
5. CL(16:0/16:1(11Z)/16:0/16:1(11Z)) => 1-MLCL(0:0/16:0/16:0/16:0); enzyme: Cld1p (N1P9W4)
6. 2-MLCL(16:0/16:0/16:0/0:0) => CL(16:0/16:1(11Z)/16:0/16:1(11Z)); enzyme: Taz1p (N1NWI7)

## Proteins
Probable 1-acyl-sn-glycerol-3-phosphate acyltransferase (SLC1, YDL052C, P33333); Glycerol-3-phosphate O-acyltransferase 1 (GPT1, YBL011W, P32784); Glycerol-3-phosphate O-acyltransferase 2 (GPT2, YKR067W, P36148); Lysophospholipid acyltransferase (ALE1, YOR175C, Q08548); CDP-diacylglycerol--glycerol-3-phosphate 3-phosphatidyltransferase (PGS1, YCL004W, P25578); Phosphatidate cytidylyltransferase (CDS1, YBR029C, P38221); Cardiolipin synthase (CRD1, YDL142C, Q07560); Lipase 5 (TGL5, YOR081C, Q12043); Lipase 4 (TGL4, YKR089C, P36165); Phosphatidylglycerophosphatase GEP4, mitochondrial (GEP4, YHR100C, P38812); Taz1p (N1NWI7); Cld1p (N1P9W4); Mitochondrial distribution and morphology protein 35 (MDM35, YKL053C-A, O60200); Mitochondrial distribution and morphology protein 10 (MDM10, YAL010C, P18409); Maintenance of mitochondrial morphology protein 1 (MMM1, YLL006W, P41800); Mitochondrial distribution and morphology protein 34 (MDM34, YGL219C, P53083); Phosphatidate cytidylyltransferase, mitochondrial (TAM41, YGR046W, P53230); Protein UPS1, mitochondrial (UPS1, YLR193C, Q05776); Lysophosphatidic acid:oleoyl-CoA acyltransferase 1 (LOA1, YPR139C, Q06508); Mitochondrial distribution and morphology protein 12 (MDM12, YOL009C, Q92328)

## Metabolites
Coenzyme A; Glycerol 3-phosphate; Pyrophosphate; LPA(16:0/0:0); Cytidine triphosphate; Palmityl-CoA; Dihydroxyacetone phosphate; Cytidine monophosphate; NADPH; NADP; hexadec-2-enoyl-CoA; palmitoyl-CoA; hydron; water; phosphate; PA(16:0/16:1(9Z)); CL(16:0/16:1(11Z)/16:0/16:1(11Z)); 1-MLCL(0:0/16:0/16:0/16:0); 2-MLCL(16:0/16:0/16:0/0:0); CDP-DG(16:0/16:1(11Z)); PA(16:0/16:1(11Z)); PGP(16:0/16:1(11Z)); PG(16:0/16:1(11Z)); Glycerone phosphate